Citric Acid Cycle in Komagataella phaffii GS115
Subsystem of P. pastoris model iMT1026 v3 (edkerk/pcSecYeastSpecies), a genome-scale metabolic model of Komagataella phaffii GS115. It holds 24 reactions and 37 genes.

reaction | equation | compartment | EC | gene rule | PMID
adentylate kinase (GTP) | AMP + GTP <-> ADP + GDP | cytoplasm | 2.7.4.10, 2.7.4.4 | PAS_chr3_0257 | -
Hydroxymethylglutaryl CoA synthase, mitochondrial | H+ + CoA + Hydroxymethylglutaryl-CoA <-> H2O + Acetyl-CoA + Acetoacetyl-CoA | mitochondrion | 4.1.3.5 | PAS_chr2-1_0191 | -
hydroxymethylpyrimidine kinase (ATP) | ATP + 4-Amino-5-hydroxymethyl-2-methylpyrimidine -> H+ + ADP + 4-Amino-2-methyl-5-phosphomethylpyrimidine | cytoplasm | 2.7.1.49 | PAS_chr3_0842 or PAS_chr1-4_0141 | -
L-hydroxyproline reductase (NADP) | 2 H+ + NADPH + L-1-Pyrroline-3-hydroxy-5-carboxylate -> NADP + trans-4-Hydroxy-L-proline | cytoplasm | 1.5.1.2 | PAS_chr4_0398 | -
L-isoleucine reversible transport via proton symport | H+ [extracellular] + L-Isoleucine [extracellular] <-> H+ [cytoplasm] + L-Isoleucine [cytoplasm] | several | - | PAS_chr1-4_0479 or PAS_chr1-1_0030 | -
sulfate adenylyltransferase (ADP) | H+ + ADP + Sulfate <-> Phosphate + Adenosine 5'-phosphosulfate | cytoplasm | 2.7.7.5 | PAS_chr1-1_0323 | -
5-Methyltetrahydrofolate mitochondrial transport via diffusion | 5-Methyltetrahydrofolate [cytoplasm] <-> 5-Methyltetrahydrofolate [mitochondrion] | several | - | - | -
tryptophan synthase (indoleglycerol phosphate) | C'-(3-Indolyl)-glycerol 3-phosphate <-> Indole + Glyceraldehyde 3-phosphate | cytoplasm | 4.2.1.20 | PAS_chr3_0634 or PAS_chr2-1_0679 | -
tryptophan synthase (indole) | L-Serine + Indole -> H2O + L-Tryptophan | cytoplasm | 4.2.1.20 | PAS_chr3_0634 or PAS_chr2-1_0679 | -
NADH:ferricytochrome-b5 oxidoreductase | NADH + 2 Ferricytochrome b5 -> H+ + NAD+ + 2 Ferrocytochrome b5 | cytoplasm | 1.6.2.2 | PAS_chr4_0149 or PAS_chr2-1_0199 | -
Hydrogen-sulfide:ferredoxin oxidoreductase | 8 H+ + 6 Reduced ferredoxin + Sulfite -> 3 H2O + 6 Oxidized ferredoxin + Hydrogen sulfide | cytoplasm | 1.8.7.1 | - | -
L-serine hydro-lyase (adding hydrogen sulfide, L-cysteine-forming) | L-Serine + Hydrogen sulfide -> H2O + L-Cysteine | cytoplasm | 4.2.1.22 | PAS_chr2-2_0137 | -
pyruvate dehydrogenase (dihydrolipoamide) reversible | H+ + CoA + [Dihydrolipoyllysine-residue acetyltransferase] S-acetyldihydrolipoyllysine -> Acetyl-CoA + Dihydrolipoamide | mitochondrion | 2.3.1.12 | PAS_chr1-1_0050 and PAS_chr1-1_0202 and PAS_chr1-4_0593 and PAS_chr2-2_0294 and PAS_chr1-4_0254 | -
acetyl-CoA C-acetyltransferase | 2 Acetyl-CoA -> CoA + Acetoacetyl-CoA | cytoplasm | 2.3.1.9 | PAS_chr1-4_0304 | -
acetyl-CoA C-acetyltransferase (octanoyl-CoA), peroxisomal | CoA + 3-Oxodecanoyl-CoA -> Acetyl-CoA + Octanoyl-CoA | peroxisome | 2.3.1.16 | PAS_chr2-2_0267 or PAS_chr2-1_0776 or PAS_chr1-3_0016 | -
acteylornithine transaminase, irreversible, mitochondrial | L-Glutamate + N-Acetyl-L-glutamate 5-semialdehyde -> 2-Oxoglutarate + N-Acetylornithine | mitochondrion | 2.6.1.11 | PAS_chr4_0645 | -
C-3 sterol keto reductase (4-methylzymosterol) | H+ + NADPH + 4-Methylzymosterol intermediate 2 -> NADP + 4-methylzymosterol | cytoplasm | 1.1.1.270 | PAS_chr2-1_0628 | -
carbamoyl-phosphate synthase (glutamine-hydrolysing) | H2O + L-Glutamine + 2 ATP + Bicarbonate -> 2 H+ + Phosphate + L-Glutamate + 2 ADP + Carbamoyl phosphate | cytoplasm | 6.3.5.5 | (PAS_chr4_0138 and PAS_chr3_0799) or PAS_chr2-2_0142 | -
fatty-acyl-ACP hydrolase | H2O + Octadecanoyl-ACP <-> H+ + octadecanoate + acyl carrier protein | cytoplasm | 3.1.2.14 | PAS_chr1-1_0008 and PAS_chr1-4_0295 | -
fatty acyl-CoA transport via ABC system | H2O [cytoplasm] + ATP [cytoplasm] + Stearoyl-CoA [cytoplasm] -> H+ [cytoplasm] + Phosphate [cytoplasm] + ADP [cytoplasm] + Stearoyl-CoA [peroxisome] | several | - | PAS_chr3_0822 or PAS_chr2-2_0272 | -
hydroxyethylthiazole kinase | ATP + 4-Methyl-5-(2-hydroxyethyl)-thiazole -> H+ + ADP + 4-Methyl-5-(2-phosphoethyl)-thiazole | cytoplasm | 2.7.1.50 | PAS_chr3_0648 or PAS_chr3_0843 | -
2-isopropylmalate hydratase | H2O + 2-Isopropylmaleate <-> 3-Carboxy-3-hydroxy-4-methylpentanoate | cytoplasm | 4.2.1.33 | PAS_chr2-1_0368 | -
2-isopropylmalate synthase | H2O + Acetyl-CoA + 3-Methyl-2-oxobutanoate -> H+ + CoA + 3-Carboxy-3-hydroxy-4-methylpentanoate | cytoplasm | 2.3.3.13 | PAS_chr2-1_0415 | -
L-serine deaminase | L-Serine -> Ammonium + Pyruvate | cytoplasm | 4.3.1.17 | PAS_chr1-4_0243 or PAS_chr2-2_0408 | -

Genes: PAS_chr3_0257, PAS_chr2-1_0191, PAS_chr3_0842, PAS_chr1-4_0141, PAS_chr4_0398, PAS_chr1-4_0479, PAS_chr1-1_0030, PAS_chr1-1_0323, PAS_chr3_0634, PAS_chr2-1_0679, PAS_chr4_0149, PAS_chr2-1_0199, PAS_chr2-2_0137, PAS_chr1-1_0050, PAS_chr1-1_0202, PAS_chr1-4_0593, PAS_chr2-2_0294, PAS_chr1-4_0254, PAS_chr1-4_0304, PAS_chr2-2_0267, PAS_chr2-1_0776, PAS_chr1-3_0016, PAS_chr4_0645, PAS_chr2-1_0628, PAS_chr4_0138, PAS_chr3_0799, PAS_chr2-2_0142, PAS_chr1-1_0008, PAS_chr1-4_0295, PAS_chr3_0822, PAS_chr2-2_0272, PAS_chr3_0648, PAS_chr3_0843, PAS_chr2-1_0368, PAS_chr2-1_0415, PAS_chr1-4_0243, PAS_chr2-2_0408